AGORA2 Ruminococcaceae nov ERR2221393: Transport, extracellular
Organism: Ruminococcaceae nov ERR2221393
86 reactions and 44 genes.

1. 2-Oxobutanoate transport via proton symport, reversible (2OBUTt2r)
   2-Oxobutanoate [extracellular space] + H+ [extracellular space] <=> 2-Oxobutanoate [cytosol] + H+ [cytosol]

2. Acetaldehyde Reversible Transport (ACALDt)
   Acetaldehyde [extracellular space] <=> Acetaldehyde [cytosol]

3. Adenosylcobalamin transport via ABC system (ADOCBLabc)
   Adenosylcobalamin [extracellular space] + ATP [cytosol] + H2O [cytosol] => Adenosylcobalamin [cytosol] + ADP [cytosol] + H+ [cytosol] + phosphate [cytosol]
   Genes: unknown genes and ERR2221393.contigs.RAST.CDS.2269

4. L-alanyl-L-aspartate transport via ABC system (ALAASPabc)
   L-alanyl-L-aspartate [extracellular space] + ATP [cytosol] + H2O [cytosol] => ADP [cytosol] + L-alanyl-L-aspartate [cytosol] + H+ [cytosol] + phosphate [cytosol]
   Genes: ERR2221393.contigs.RAST.CDS.1529 or ERR2221393.contigs.RAST.CDS.1528

5. L-alanyl-L-glutamine transport via ABC system (ALAGLNabc)
   L-alanyl-L-glutamine [extracellular space] + ATP [cytosol] + H2O [cytosol] => ADP [cytosol] + L-alanyl-L-glutamine [cytosol] + H+ [cytosol] + phosphate [cytosol]
   Genes: ERR2221393.contigs.RAST.CDS.1529 or ERR2221393.contigs.RAST.CDS.1528

6. L-alanyl-L-glutamate transport via ABC system (ALAGLUabc)
   L-alanyl-L-glutamate [extracellular space] + ATP [cytosol] + H2O [cytosol] => ADP [cytosol] + L-alanyl-L-glutamate [cytosol] + H+ [cytosol] + phosphate [cytosol]
   Genes: ERR2221393.contigs.RAST.CDS.1529 or ERR2221393.contigs.RAST.CDS.1528

7. L-alanylglycine transport via ABC system (ALAGLYabc)
   L-alanylglycine [extracellular space] + ATP [cytosol] + H2O [cytosol] => ADP [cytosol] + L-alanylglycine [cytosol] + H+ [cytosol] + phosphate [cytosol]
   Genes: ERR2221393.contigs.RAST.CDS.1529 or ERR2221393.contigs.RAST.CDS.1528

8. L-alanyl-L-histidine transport via ABC system (ALAHISabc)
   L-alanyl-L-histidine [extracellular space] + ATP [cytosol] + H2O [cytosol] => ADP [cytosol] + L-alanyl-L-histidine [cytosol] + H+ [cytosol] + phosphate [cytosol]
   Genes: ERR2221393.contigs.RAST.CDS.1529 or ERR2221393.contigs.RAST.CDS.1528

9. L-alanyl-L-leucine transport via ABC system (ALALEUabc)
   L-alanyl-L-leucine [extracellular space] + ATP [cytosol] + H2O [cytosol] => ADP [cytosol] + L-alanyl-L-leucine [cytosol] + H+ [cytosol] + phosphate [cytosol]
   Genes: ERR2221393.contigs.RAST.CDS.1529 or ERR2221393.contigs.RAST.CDS.1528

10. L-alanyl-L-threonine transport via ABC system (ALATHRabc)
   L-alanyl-L-threonine [extracellular space] + ATP [cytosol] + H2O [cytosol] => ADP [cytosol] + L-alanyl-L-threonine [cytosol] + H+ [cytosol] + phosphate [cytosol]
   Genes: ERR2221393.contigs.RAST.CDS.1529 or ERR2221393.contigs.RAST.CDS.1528

11. L-Alanine Reversible Transport via Proton Symport (ALAt2r)
   L-alanine [extracellular space] + H+ [extracellular space] <=> L-alanine [cytosol] + H+ [cytosol]

12. L-asparagine reversible transport via proton symport (ASNt2r)
   L-asparagine [extracellular space] + H+ [extracellular space] <=> L-asparagine [cytosol] + H+ [cytosol]

13. L-aspartate reversible transport via proton symport (ASPt2r)
   L-aspartate [extracellular space] + H+ [extracellular space] <=> L-aspartate [cytosol] + H+ [cytosol]

14. Biotin transport via ABC system (BTNabc)
   ATP [cytosol] + Biotin [extracellular space] + H2O [cytosol] => ADP [cytosol] + Biotin [cytosol] + H+ [cytosol] + phosphate [cytosol]
   Genes: ERR2221393.contigs.RAST.CDS.384 or ERR2221393.contigs.RAST.CDS.183

15. Calcium transport via proton antiport, irreversible (CAt4i)
   calcium(2+) [extracellular space] + H+ [cytosol] => calcium(2+) [cytosol] + H+ [extracellular space]

16. Cob(1)alamin transport via ABC system (CBL1abc), EC 3.6.3.33
   ATP [cytosol] + Cob(I)alamin [extracellular space] + H2O [cytosol] => ADP [cytosol] + Cob(I)alamin [cytosol] + H+ [cytosol] + phosphate [cytosol]
   Genes: unknown genes and ERR2221393.contigs.RAST.CDS.2269

17. Cob(II)alamin transport via ABC system (CBL2abc)
   ATP [cytosol] + Cob(II)alamin [extracellular space] + H2O [cytosol] => ADP [cytosol] + Cob(II)alamin [cytosol] + H+ [cytosol] + phosphate [cytosol]
   Genes: unknown genes and ERR2221393.contigs.RAST.CDS.2269

18. cadmium transport out via ABC system (CD2abc1), EC 3.6.3.3, 3.6.3.46
   ATP [cytosol] + Cadmium [cytosol] + H2O [cytosol] => ADP [cytosol] + Cadmium [extracellular space] + H+ [cytosol] + phosphate [cytosol]
   Genes: ERR2221393.contigs.RAST.CDS.1765 or ERR2221393.contigs.RAST.CDS.2554 or ERR2221393.contigs.RAST.CDS.2416 or ERR2221393.contigs.RAST.CDS.1676 or ERR2221393.contigs.RAST.CDS.1768 or ERR2221393.contigs.RAST.CDS.2249 or ERR2221393.contigs.RAST.CDS.1729

19. L-cysteinylglycine transport via ABC system (CGLYabc)
   ATP [cytosol] + L-cysteinylglycine [extracellular space] + H2O [cytosol] => ADP [cytosol] + L-cysteinylglycine [cytosol] + H+ [cytosol] + phosphate [cytosol]
   Genes: ERR2221393.contigs.RAST.CDS.1529 or ERR2221393.contigs.RAST.CDS.1528

20. CO2 Transporter via Diffusion (CO2t)
   CO2 [extracellular space] <=> CO2 [cytosol]

21. cobalt transport in/out via permease (no H+) (COBALTt5)
   Co2+ [cytosol] <=> Co2+ [extracellular space]
   Genes: ERR2221393.contigs.RAST.CDS.2118 or ERR2221393.contigs.RAST.CDS.2226

22. chromate transport out via proton antiport (CRO4t3)
   chromate [cytosol] + H+ [extracellular space] <=> chromate [extracellular space] + H+ [cytosol]
   Genes: ERR2221393.contigs.RAST.CDS.960

23. M-diaminopimelic acid ABC transport (DAPabc)
   meso-2,6-Diaminoheptanedioate [extracellular space] + ATP [cytosol] + H2O [cytosol] => meso-2,6-Diaminoheptanedioate [cytosol] + ADP [cytosol] + H+ [cytosol] + phosphate [cytosol]

24. Deoxyribose transport via ABC system (DRIBabc)
   ATP [cytosol] + 2-deoxy-D-ribose [extracellular space] + H2O [cytosol] => ADP [cytosol] + 2-deoxy-D-ribose [cytosol] + H+ [cytosol] + phosphate [cytosol]
   Genes: unknown gene and ERR2221393.contigs.RAST.CDS.1337 and ERR2221393.contigs.RAST.CDS.1338 and unknown gene

25. ethanol reversible transport via proton symport (ETOHt2r)
   Ethanol [extracellular space] + H+ [extracellular space] <=> Ethanol [cytosol] + H+ [cytosol]

26. iron (II) transport via ABC system (FE2abc)
   ATP [cytosol] + Fe2+ [extracellular space] + H2O [cytosol] => ADP [cytosol] + Fe2+ [cytosol] + H+ [cytosol] + phosphate [cytosol]
   Genes: ERR2221393.contigs.RAST.CDS.911 or ERR2221393.contigs.RAST.CDS.236 or ERR2221393.contigs.RAST.CDS.2229 or ERR2221393.contigs.RAST.CDS.2117

27. iron (III) transport via ABC system (FE3abc), EC 3.6.3.30
   ATP [cytosol] + Fe3+ [extracellular space] + H2O [cytosol] => ADP [cytosol] + Fe3+ [cytosol] + H+ [cytosol] + phosphate [cytosol]

28. Folate transport via ECF transporter (FOLabc)
   ATP [cytosol] + Folate [extracellular space] + H2O [cytosol] => ADP [cytosol] + Folate [cytosol] + H+ [cytosol] + phosphate [cytosol]

29. formate transport via diffusion (FORt)
   Formate [extracellular space] <=> Formate [cytosol]

30. D-glucose transport via ABC system (GLCabc), EC 3.6.3.17
   ATP [cytosol] + D-glucose [extracellular space] + H2O [cytosol] => ADP [cytosol] + D-glucose [cytosol] + H+ [cytosol] + phosphate [cytosol]

31. L-glutamate transport via proton symport, reversible (GLUt2r)
   L-glutamate [extracellular space] + H+ [extracellular space] <=> L-glutamate [cytosol] + H+ [cytosol]

32. Glycyl-L-asparagine transport via ABC system (GLYASNabc)
   ATP [cytosol] + Glycyl-L-asparagine [extracellular space] + H2O [cytosol] => ADP [cytosol] + Glycyl-L-asparagine [cytosol] + H+ [cytosol] + phosphate [cytosol]
   Genes: ERR2221393.contigs.RAST.CDS.1529 or ERR2221393.contigs.RAST.CDS.1528

33. Glycyl-L-aspartate transport via ABC system (GLYASPabc)
   ATP [cytosol] + Glycyl-L-aspartate [extracellular space] + H2O [cytosol] => ADP [cytosol] + Glycyl-L-aspartate [cytosol] + H+ [cytosol] + phosphate [cytosol]
   Genes: ERR2221393.contigs.RAST.CDS.1529 or ERR2221393.contigs.RAST.CDS.1528

34. Glycine betaine transport via ABC system (GLYBabc)
   ATP [cytosol] + glycine betaine [extracellular space] + H2O [cytosol] => ADP [cytosol] + glycine betaine [cytosol] + H+ [cytosol] + phosphate [cytosol]
   Genes: ERR2221393.contigs.RAST.CDS.1163

35. Gly-Cys ABC transporter (GLYCYSabc)
   ATP [cytosol] + Gly-Cys [extracellular space] + H2O [cytosol] => ADP [cytosol] + Gly-Cys [cytosol] + H+ [cytosol] + phosphate [cytosol]
   Genes: ERR2221393.contigs.RAST.CDS.1529 or ERR2221393.contigs.RAST.CDS.1528

36. Glycyl-L-glutamine transport via ABC system (GLYGLNabc)
   ATP [cytosol] + Glycyl-L-glutamine [extracellular space] + H2O [cytosol] => ADP [cytosol] + Glycyl-L-glutamine [cytosol] + H+ [cytosol] + phosphate [cytosol]
   Genes: ERR2221393.contigs.RAST.CDS.1529 or ERR2221393.contigs.RAST.CDS.1528

37. Glycyl-L-glutamate transport via ABC system (GLYGLUabc)
   ATP [cytosol] + Glycyl-L-glutamate [extracellular space] + H2O [cytosol] => ADP [cytosol] + Glycyl-L-glutamate [cytosol] + H+ [cytosol] + phosphate [cytosol]
   Genes: ERR2221393.contigs.RAST.CDS.1529 or ERR2221393.contigs.RAST.CDS.1528

38. Transport of Glycylleucine by the Apical Pept1 Amino Acid Transporters (GLYLEUPEPT1tc)
   Glycylleucine [extracellular space] + H+ [extracellular space] => Glycylleucine [cytosol] + H+ [cytosol]
   Genes: ERR2221393.contigs.RAST.CDS.1529 or ERR2221393.contigs.RAST.CDS.1528

39. Glycyl-L-methionine transport via ABC system (GLYMETabc)
   ATP [cytosol] + Glycyl-L-methionine [extracellular space] + H2O [cytosol] => ADP [cytosol] + Glycyl-L-methionine [cytosol] + H+ [cytosol] + phosphate [cytosol]
   Genes: ERR2221393.contigs.RAST.CDS.1529 or ERR2221393.contigs.RAST.CDS.1528

40. Glycyl-L-phenylalanine transport via ABC system (GLYPHEabc)
   ATP [cytosol] + Glycylphenylalanine [extracellular space] + H2O [cytosol] => ADP [cytosol] + Glycylphenylalanine [cytosol] + H+ [cytosol] + phosphate [cytosol]
   Genes: ERR2221393.contigs.RAST.CDS.1529 or ERR2221393.contigs.RAST.CDS.1528

41. Glycyl-L-proline transport via ABC system (GLYPROabc)
   ATP [cytosol] + Glycylproline [extracellular space] + H2O [cytosol] => ADP [cytosol] + Glycylproline [cytosol] + H+ [cytosol] + phosphate [cytosol]
   Genes: ERR2221393.contigs.RAST.CDS.1529 or ERR2221393.contigs.RAST.CDS.1528

42. Glycyl-L-tyrosine transport via ABC system (GLYTYRabc)
   ATP [cytosol] + Glycyl-L-tyrosine [extracellular space] + H2O [cytosol] => ADP [cytosol] + Glycyl-L-tyrosine [cytosol] + H+ [cytosol] + phosphate [cytosol]
   Genes: ERR2221393.contigs.RAST.CDS.1529 or ERR2221393.contigs.RAST.CDS.1528

43. glycine reversible transport via sodium symport (GLYt4r)
   Glycine [extracellular space] + Sodium [extracellular space] <=> Glycine [cytosol] + Sodium [cytosol]
   Genes: ERR2221393.contigs.RAST.CDS.1438

44. glutathione transport (GTHRDt2)
   Reduced glutathione [extracellular space] => Reduced glutathione [cytosol]

45. H2O Transport via Diffusion (H2Ot)
   H2O [extracellular space] <=> H2O [cytosol]

46. h2s transport (diffusion) (H2St)
   Hydrogen sulfide [extracellular space] <=> Hydrogen sulfide [cytosol]

47. hydrogen transport (H2td)
   Hydrogen [cytosol] <=> Hydrogen [extracellular space]

48. Heme transport via ABC system (HEMEti), EC 3.6.3.41
   ATP [cytosol] + H2O [cytosol] + Protoheme [extracellular space] => ADP [cytosol] + H+ [cytosol] + Protoheme [cytosol] + phosphate [cytosol]

49. Mercury (Hg+2) ABC transporter (HG2abc)
   ATP [cytosol] + H2O [cytosol] + Hg2+ [cytosol] => ADP [cytosol] + H+ [cytosol] + Hg2+ [extracellular space] + phosphate [cytosol]
   Genes: ERR2221393.contigs.RAST.CDS.1676 or ERR2221393.contigs.RAST.CDS.2416 or ERR2221393.contigs.RAST.CDS.1768 or ERR2221393.contigs.RAST.CDS.2249 or ERR2221393.contigs.RAST.CDS.2554 or ERR2221393.contigs.RAST.CDS.1765 or ERR2221393.contigs.RAST.CDS.1729

50. Hypoxanthine Transport (HYXNt)
   Hypoxanthine [extracellular space] <=> Hypoxanthine [cytosol]
   Genes: ERR2221393.contigs.RAST.CDS.2452

51. L-leucine reversible transport via proton symport (LEUt2r)
   H+ [extracellular space] + L-leucine [extracellular space] <=> H+ [cytosol] + L-leucine [cytosol]

52. L-methionyl-L-alanine transport via ABC system (METALAabc)
   ATP [cytosol] + H2O [cytosol] + L-methionyl-L-alanine [extracellular space] => ADP [cytosol] + H+ [cytosol] + L-methionyl-L-alanine [cytosol] + phosphate [cytosol]
   Genes: ERR2221393.contigs.RAST.CDS.1529 or ERR2221393.contigs.RAST.CDS.1528

53. Menaquinone secretion (menaquinone 7) (MK7te)
   Menaquinone 7 [extracellular space] => Menaquinone 7 [cytosol]

54. manganese transport in via proton symport (MNt2)
   H+ [extracellular space] + Mn2+ [extracellular space] => H+ [cytosol] + Mn2+ [cytosol]

55. Sodium Proton Antiporter (H:Na Is 1:1) (NAt3_1)
   H+ [extracellular space] + Sodium [cytosol] <=> H+ [cytosol] + Sodium [extracellular space]
   Genes: ERR2221393.contigs.RAST.CDS.1298 or (ERR2221393.contigs.RAST.CDS.1298 and unknown gene)

56. Transport of Ammonium ion (NH4tb), EC 3.2.1.18
   Ammonium [extracellular space] <=> Ammonium [cytosol]

57. O2 transport in via diffusion (O2t5i)
   O2 [extracellular space] => O2 [cytosol]

58. Octadecanoate transport via proton symport (OCDCAt2)
   H+ [extracellular space] + octadecanoate (n-C18:0) [extracellular space] => H+ [cytosol] + octadecanoate (n-C18:0) [cytosol]

59. Lead (Pb+2) ABC transporter (PBt)
   ATP [cytosol] + H2O [cytosol] + Lead [cytosol] => ADP [cytosol] + H+ [cytosol] + Lead [extracellular space] + phosphate [cytosol]
   Genes: ERR2221393.contigs.RAST.CDS.1729 or ERR2221393.contigs.RAST.CDS.1676 or ERR2221393.contigs.RAST.CDS.2416 or ERR2221393.contigs.RAST.CDS.2249 or ERR2221393.contigs.RAST.CDS.1768 or ERR2221393.contigs.RAST.CDS.2554 or ERR2221393.contigs.RAST.CDS.1765

60. L-phenylalanine reversible transport via proton symport (PHEt2r)
   H+ [extracellular space] + L-phenylalanine [extracellular space] <=> H+ [cytosol] + L-phenylalanine [cytosol]

61. phosphate transport via ABC system (PIabc), EC 3.6.3.27
   ATP [cytosol] + H2O [cytosol] + phosphate [extracellular space] => ADP [cytosol] + H+ [cytosol] + 2 phosphate [cytosol]
   Genes: ERR2221393.contigs.RAST.CDS.1443 and ERR2221393.contigs.RAST.CDS.1442 and ERR2221393.contigs.RAST.CDS.1441 and ERR2221393.contigs.RAST.CDS.1444

62. PIt7ir
   3 Sodium [extracellular space] + phosphate [extracellular space] => 3 Sodium [cytosol] + phosphate [cytosol]
   Genes: ERR2221393.contigs.RAST.CDS.1446 or ERR2221393.contigs.RAST.CDS.763

63. Pantothenate transport via ECF transporter (PNTOabc)
   ATP [cytosol] + H2O [cytosol] + (R)-Pantothenate [extracellular space] => ADP [cytosol] + H+ [cytosol] + phosphate [cytosol] + (R)-Pantothenate [cytosol]

64. L-proline transport via ABC system (PROabc)
   ATP [cytosol] + H2O [cytosol] + L-proline [extracellular space] => ADP [cytosol] + H+ [cytosol] + phosphate [cytosol] + L-proline [cytosol]
   Genes: ERR2221393.contigs.RAST.CDS.1163

65. proline transporter (PROt4r)
   Sodium [extracellular space] + L-proline [extracellular space] <=> Sodium [cytosol] + L-proline [cytosol]
   Genes: ERR2221393.contigs.RAST.CDS.2169 or ERR2221393.contigs.RAST.CDS.1107

66. putrescine transport in via proton symport (PTRCt2)
   H+ [extracellular space] + Putrescine [extracellular space] => H+ [cytosol] + Putrescine [cytosol]

67. riboflavin transport in via proton symport reversible (RIBFLVt2r)
   H+ [extracellular space] + Riboflavin [extracellular space] <=> H+ [cytosol] + Riboflavin [cytosol]
   Genes: ERR2221393.contigs.RAST.CDS.345 or ERR2221393.contigs.RAST.CDS.854

68. Siroheme transport via ABC system (SHEMEabc)
   ATP [cytosol] + H2O [cytosol] + Siroheme [extracellular space] => ADP [cytosol] + H+ [cytosol] + phosphate [cytosol] + Siroheme [cytosol]

69. sulfate transport in via proton symport (SO4t2)
   H+ [extracellular space] + sulfate [extracellular space] <=> H+ [cytosol] + sulfate [cytosol]

70. spermidine transport via ABC system (SPMDabc), EC 3.6.3.31
   ATP [cytosol] + H2O [cytosol] + Spermidine [extracellular space] => ADP [cytosol] + H+ [cytosol] + phosphate [cytosol] + Spermidine [cytosol]

71. Succinate transport via diffusion (SUCCt)
   Succinate [cytosol] <=> Succinate [extracellular space]

72. Thymidine Transport in via Proton Symport Reversible (THMDt2r)
   H+ [extracellular space] + Thymidine [extracellular space] <=> H+ [cytosol] + Thymidine [cytosol]

73. Thiamine Transport in via Proton Antiport (THMt3)
   H+ [cytosol] + Thiamin [extracellular space] <=> H+ [extracellular space] + Thiamin [cytosol]

74. L-tyrosine reversible transport via proton symport (TYRt2r)
   H+ [extracellular space] + L-tyrosine [extracellular space] <=> H+ [cytosol] + L-tyrosine [cytosol]

75. uracil transport in via proton symport reversible (URAt2r)
   H+ [extracellular space] + uracil [extracellular space] <=> H+ [cytosol] + uracil [cytosol]
   Genes: ERR2221393.contigs.RAST.CDS.2334

76. zinc transport via ABC system (ZNabc), EC 3.6.3.5
   ATP [cytosol] + H2O [cytosol] + Zinc [extracellular space] => ADP [cytosol] + H+ [cytosol] + phosphate [cytosol] + Zinc [cytosol]
   Genes: ERR2221393.contigs.RAST.CDS.361 and ERR2221393.contigs.RAST.CDS.360 and unknown gene

77. Major Facilitator(MFS) TCDB:2.A.1.14.6 (r2137)
   Chloride [extracellular space] <=> Chloride [cytosol]

78. Copper transport via ABC system (Cuabc), EC 3.6.3.4
   ATP [cytosol] + Cu2+ [extracellular space] + H2O [cytosol] => ADP [cytosol] + Cu2+ [cytosol] + H+ [cytosol] + phosphate [cytosol]
   Genes: ERR2221393.contigs.RAST.CDS.1729 or ERR2221393.contigs.RAST.CDS.1765 or ERR2221393.contigs.RAST.CDS.2554 or ERR2221393.contigs.RAST.CDS.2249 or ERR2221393.contigs.RAST.CDS.1768 or ERR2221393.contigs.RAST.CDS.1676 or ERR2221393.contigs.RAST.CDS.2416

79. Copper export via ATPase (Cut1), EC 3.6.3, 3.6.3.4
   ATP [cytosol] + Cu2+ [cytosol] + H2O [cytosol] => ADP [cytosol] + Cu2+ [extracellular space] + H+ [cytosol] + phosphate [cytosol]
   Genes: ERR2221393.contigs.RAST.CDS.1768 or ERR2221393.contigs.RAST.CDS.2249 or ERR2221393.contigs.RAST.CDS.2416 or ERR2221393.contigs.RAST.CDS.1676 or ERR2221393.contigs.RAST.CDS.1765 or ERR2221393.contigs.RAST.CDS.2554 or ERR2221393.contigs.RAST.CDS.1729

80. H+/K+ Gastric/Non-Gastric P-ATPase And ABC ATPase (HKt), EC 3.6.3.10, 3.6.3.12
   ATP [cytosol] + H2O [cytosol] + potassium [extracellular space] => ADP [cytosol] + H+ [extracellular space] + potassium [cytosol] + phosphate [cytosol]
   Genes: ERR2221393.contigs.RAST.CDS.610 or ERR2221393.contigs.RAST.CDS.611 or ERR2221393.contigs.RAST.CDS.609

81. potassium transport via uniport reversible (facilitated diffusion) (Kt1r)
   potassium [extracellular space] <=> potassium [cytosol]

82. potassium proton antiporter irreversible (Kt3)
   H+ [extracellular space] + potassium [cytosol] => H+ [cytosol] + potassium [extracellular space]
   Genes: ERR2221393.contigs.RAST.CDS.1140 or (ERR2221393.contigs.RAST.CDS.1079 or ERR2221393.contigs.RAST.CDS.1078)

83. magnesium transport via ABC system (MG2abc), EC 3.6.3.2
   ATP [cytosol] + H2O [cytosol] + magnesium [extracellular space] => ADP [cytosol] + H+ [cytosol] + magnesium [cytosol] + phosphate [cytosol]

84. magnesium transport in/out via permease (no H+) (MGt5)
   magnesium [cytosol] <=> magnesium [extracellular space]
   Genes: ERR2221393.contigs.RAST.CDS.2118 or ERR2221393.contigs.RAST.CDS.2226

85. D-ribose transport out via ABC system (RIBABCte)
   ATP [cytosol] + H2O [cytosol] + D-ribose [cytosol] => ADP [cytosol] + H+ [cytosol] + phosphate [cytosol] + D-ribose [extracellular space]
   Genes: unknown genes and ERR2221393.contigs.RAST.CDS.1338 and ERR2221393.contigs.RAST.CDS.1337

86. D-ribose transport via ABC system (RIBabc), EC 3.6.3.17
   ATP [cytosol] + H2O [cytosol] + D-ribose [extracellular space] => ADP [cytosol] + H+ [cytosol] + phosphate [cytosol] + D-ribose [cytosol]
   Genes: unknown gene and ERR2221393.contigs.RAST.CDS.1337 and ERR2221393.contigs.RAST.CDS.1338 and unknown gene

Genes: ERR2221393.contigs.RAST.CDS.2269, ERR2221393.contigs.RAST.CDS.1529, ERR2221393.contigs.RAST.CDS.1528, ERR2221393.contigs.RAST.CDS.384, ERR2221393.contigs.RAST.CDS.183, ERR2221393.contigs.RAST.CDS.1765, ERR2221393.contigs.RAST.CDS.2554, ERR2221393.contigs.RAST.CDS.2416, ERR2221393.contigs.RAST.CDS.1676, ERR2221393.contigs.RAST.CDS.1768, ERR2221393.contigs.RAST.CDS.2249, ERR2221393.contigs.RAST.CDS.1729, ERR2221393.contigs.RAST.CDS.2118, ERR2221393.contigs.RAST.CDS.2226, ERR2221393.contigs.RAST.CDS.960, ERR2221393.contigs.RAST.CDS.1337, ERR2221393.contigs.RAST.CDS.1338, ERR2221393.contigs.RAST.CDS.911, ERR2221393.contigs.RAST.CDS.236, ERR2221393.contigs.RAST.CDS.2229, ERR2221393.contigs.RAST.CDS.2117, ERR2221393.contigs.RAST.CDS.1163, ERR2221393.contigs.RAST.CDS.1438, ERR2221393.contigs.RAST.CDS.610, ERR2221393.contigs.RAST.CDS.611, ERR2221393.contigs.RAST.CDS.609, ERR2221393.contigs.RAST.CDS.2452, ERR2221393.contigs.RAST.CDS.1140, ERR2221393.contigs.RAST.CDS.1079, ERR2221393.contigs.RAST.CDS.1078, ERR2221393.contigs.RAST.CDS.1298, ERR2221393.contigs.RAST.CDS.1443, ERR2221393.contigs.RAST.CDS.1442, ERR2221393.contigs.RAST.CDS.1441, ERR2221393.contigs.RAST.CDS.1444, ERR2221393.contigs.RAST.CDS.1446, ERR2221393.contigs.RAST.CDS.763, ERR2221393.contigs.RAST.CDS.2169, ERR2221393.contigs.RAST.CDS.1107, ERR2221393.contigs.RAST.CDS.345, ERR2221393.contigs.RAST.CDS.854, ERR2221393.contigs.RAST.CDS.2334, ERR2221393.contigs.RAST.CDS.361, ERR2221393.contigs.RAST.CDS.360